One subsystem of EL (cumbof/muODE), a genome-scale metabolic model of an organism or community that the file does not name: 76 reactions and 10 genes.

- H+ + NADH + (2E)-Dodecenoyl-[acp] → NAD + Dodecanoyl-ACP in the cytosol. Dodecanoyl-[acyl-carrier protein]:malonyl-CoA C-acyltransferase(decarboxylating, oxoacyl- and enoyl-reducing) (EC 2.3.1.85, 2.3.1.86), encoded by CP001726_1_1790 or CP001726_1_1815 or CP001726_1_1828 or CP001726_1_1850 or CP001726_1_1985 or CP001726_1_2874 or CP001726_1_3093.
- H+ + Dodecanoyl-ACP + Malonyl-acyl-carrierprotein- → CO2 + 3-oxotetradecanoyl-acp + ACP in the cytosol. dodecanoyl-[acyl-carrier-protein]:malonyl-[acyl-carrier-protein] C-acyltransferase (decarboxylating) (EC 2.3.1.85, 2.3.1.86), encoded by CP001726_1_1790 or CP001726_1_1815 or CP001726_1_1828 or CP001726_1_1850 or CP001726_1_1982 or CP001726_1_1983 or CP001726_1_2874 or CP001726_1_2883 or CP001726_1_3093.
- NADP + HMA ⇌ H+ + NADPH + 3-oxotetradecanoyl-acp in the cytosol. (3R)-3-Hydroxytetradecanoyl-[acyl-carrier-protein]:NADP+ oxidoreductase (EC 2.3.1.85, 2.3.1.86), encoded by CP001726_1_1790 or CP001726_1_1815 or CP001726_1_1828 or CP001726_1_1850 or CP001726_1_1983 or CP001726_1_2874 or CP001726_1_3093.
- (R)-3-Hydroxybutanoyl-[acyl-carrier protein] → H2O + But-2-enoyl-[acyl-carrier protein] in the cytosol. (3R)-3-Hydroxybutanoyl-[acyl-carrier-protein] hydro-lyase (EC 4.2.1.59), no gene assigned.
- H+ + NADH + But-2-enoyl-[acyl-carrier protein] → NAD + Butyryl-ACP in the cytosol. Butyryl-[acyl-carrier protein]:malonyl-CoA C-acyltransferase(decarboxylating, oxoacyl- and enoyl-reducing) (EC 2.3.1.85, 2.3.1.86), encoded by CP001726_1_1790 or CP001726_1_1815 or CP001726_1_1828 or CP001726_1_1850 or CP001726_1_1985 or CP001726_1_2874 or CP001726_1_3093.
- H+ + Butyryl-ACP + Malonyl-acyl-carrierprotein- → CO2 + 3-Oxohexanoyl-[acp] + ACP in the cytosol. butyryl-[acyl-carrier protein]:malonyl-[acyl-carrier-protein] C-acyltransferase (decarboxylating) (EC 2.3.1.85, 2.3.1.86), encoded by CP001726_1_1790 or CP001726_1_1815 or CP001726_1_1828 or CP001726_1_1850 or CP001726_1_1982 or CP001726_1_1983 or CP001726_1_2874 or CP001726_1_2883 or CP001726_1_3093.
- NADP + D-3-Hydroxyhexanoyl-[acp] ⇌ H+ + NADPH + 3-Oxohexanoyl-[acp] in the cytosol. (3R)-3-Hydroxyhexanoyl-[acyl-carrier-protein]:NADP+ oxidoreductase (EC 2.3.1.85, 2.3.1.86), encoded by CP001726_1_1790 or CP001726_1_1815 or CP001726_1_1828 or CP001726_1_1850 or CP001726_1_1983 or CP001726_1_2874 or CP001726_1_3093.
- (R)-3-Hydroxyacyl-[acyl-carrier protein] ⇌ H2O + But-2-enoyl-[acyl-carrier protein] in the cytosol. 3-hydroxyacyl-[acyl-carrier-protein] dehydratase (n-C4:0) (EC 4.2.1.59), no gene assigned.
- D-3-Hydroxyhexanoyl-[acp] ⇌ H2O + (2E)-Hexenoyl-[acp] in the cytosol. (3R)-3-Hydroxybutanoyl-[acyl-carrier-protein] hydro-lyase (EC 2.3.1.85, 2.3.1.86), encoded by CP001726_1_1790 or CP001726_1_1815 or CP001726_1_1828 or CP001726_1_1850 or CP001726_1_1983 or CP001726_1_2874 or CP001726_1_3093.
- H+ + NADH + (2E)-Hexenoyl-[acp] → NAD + Hexanoyl-ACP in the cytosol. Hexanoyl-[acyl-carrier protein]:malonyl-CoA C-acyltransferase(decarboxylating, oxoacyl- and enoyl-reducing) (EC 2.3.1.85, 2.3.1.86), encoded by CP001726_1_1790 or CP001726_1_1815 or CP001726_1_1828 or CP001726_1_1850 or CP001726_1_1985 or CP001726_1_2874 or CP001726_1_3093.
- H+ + Hexanoyl-ACP + Malonyl-acyl-carrierprotein- → CO2 + 3-oxooctanoyl-acp + ACP in the cytosol. hexanoyl-[acyl-carrier protein]:malonyl-[acyl-carrier-protein] C-acyltransferase (decarboxylating) (EC 2.3.1.85, 2.3.1.86), encoded by CP001726_1_1790 or CP001726_1_1815 or CP001726_1_1828 or CP001726_1_1850 or CP001726_1_1982 or CP001726_1_1983 or CP001726_1_2874 or CP001726_1_2883 or CP001726_1_3093.
- NADP + (R)-3-Hydroxyoctanoyl-[acyl-carrier protein] ⇌ H+ + NADPH + 3-oxooctanoyl-acp in the cytosol. (3R)-3-Hydroxyoctanoyl-[acyl-carrier-protein]:NADP+ oxidoreductase (EC 2.3.1.85, 2.3.1.86), encoded by CP001726_1_1790 or CP001726_1_1815 or CP001726_1_1828 or CP001726_1_1850 or CP001726_1_1983 or CP001726_1_2874 or CP001726_1_3093.
- R-3-hydroxypalmitoyl-acyl-carrierprotein- ⇌ H2O + (2E)-Hexadecenoyl-[acp] in the cytosol. (3R)-3-Hydroxypalmitoyl-[acyl-carrier-protein] hydro-lyase (EC 2.3.1.85, 2.3.1.86), encoded by CP001726_1_1790 or CP001726_1_1815 or CP001726_1_1828 or CP001726_1_1850 or CP001726_1_1983 or CP001726_1_2874 or CP001726_1_3093.
- H+ + NADH + (2E)-Hexadecenoyl-[acp] → NAD + hexadecanoyl-acp in the cytosol. Hexadecanoyl-[acyl-carrier protein]:malonyl-CoA C-acyltransferase(decarboxylating, oxoacyl- and enoyl-reducing) (EC 2.3.1.85, 2.3.1.86), encoded by CP001726_1_1790 or CP001726_1_1815 or CP001726_1_1828 or CP001726_1_1850 or CP001726_1_1985 or CP001726_1_2874 or CP001726_1_3093.
- H+ + NADH + (2E)-Hexadecenoyl-[acp] → NAD + Palmitoyl-ACP in the cytosol. trans hexadecenoyl-[acp] reductase (EC 1.3.1.9), encoded by CP001726_1_1985.
- H+ + Malonyl-acyl-carrierprotein- + Palmitoyl-ACP → CO2 + ACP + 3-Oxooctadecanoyl-[acyl-carrier protein] in the cytosol. 3-oxoacyl-[acyl-carrier-protein] synthase (n-C18:0) (EC 2.3.1.179, 2.3.1.41), encoded by CP001726_1_1982.
- H+ + NADPH + 3-Oxooctadecanoyl-[acyl-carrier protein] ⇌ NADP + R-3-Hydroxyoctadecanoyl-acyl-carrierprotein- in the cytosol. 3-oxoacyl-[acyl-carrier-protein] reductase (n-C18:0) (EC 1.1.1.100), encoded by CP001726_1_1983.
- R-3-Hydroxyoctadecanoyl-acyl-carrierprotein- → H2O + trans-octadec-2-enoyl-[acyl-carrier protein] in the cytosol. 3-hydroxyacyl-[acyl-carrier-protein] dehydratase (n-C18:0) (EC 4.2.1.59), no gene assigned.
- (R)-3-Hydroxyoctanoyl-[acyl-carrier protein] → H2O + (2E)-Octenoyl-[acp] in the cytosol. (3R)-3-Hydroxybutanoyl-[acyl-carrier-protein] hydro-lyase (EC 2.3.1.85, 2.3.1.86), encoded by CP001726_1_1790 or CP001726_1_1815 or CP001726_1_1828 or CP001726_1_1850 or CP001726_1_1983 or CP001726_1_2874 or CP001726_1_3093.
- H+ + NADH + (2E)-Octenoyl-[acp] → NAD + Octanoyl-ACP in the cytosol. Octanoyl-[acyl-carrier protein]:malonyl-CoA C-acyltransferase(decarboxylating, oxoacyl- and enoyl-reducing) (EC 2.3.1.85, 2.3.1.86), encoded by CP001726_1_1790 or CP001726_1_1815 or CP001726_1_1828 or CP001726_1_1850 or CP001726_1_1985 or CP001726_1_2874 or CP001726_1_3093.
- H+ + Octanoyl-ACP + Malonyl-acyl-carrierprotein- → CO2 + 3-oxodecanoyl-acp + ACP in the cytosol. Octanoyl-[acyl-carrier protein]:malonyl-[acyl-carrier-protein] C-acyltransferase (decarboxylating) (EC 2.3.1.85, 2.3.1.86), encoded by CP001726_1_1790 or CP001726_1_1815 or CP001726_1_1828 or CP001726_1_1850 or CP001726_1_1982 or CP001726_1_1983 or CP001726_1_2874 or CP001726_1_2883 or CP001726_1_3093.
- H+ + NADPH + 3-oxodecanoyl-acp → NADP + (R)-3-Hydroxydecanoyl-[acyl-carrier protein] in the cytosol. (3R)-3-Hydroxydecanoyl-[acyl-carrier-protein]:NADP+ oxidoreductase (EC 2.3.1.85, 2.3.1.86), encoded by CP001726_1_1790 or CP001726_1_1815 or CP001726_1_1828 or CP001726_1_1850 or CP001726_1_1983 or CP001726_1_2874 or CP001726_1_3093.
- (R)-3-Hydroxydecanoyl-[acyl-carrier protein] ⇌ H2O + (2E)-Decenoyl-[acp] in the cytosol. (3R)-3-Hydroxybutanoyl-[acyl-carrier-protein] hydro-lyase (EC 2.3.1.85, 2.3.1.86), encoded by CP001726_1_1790 or CP001726_1_1815 or CP001726_1_1828 or CP001726_1_1850 or CP001726_1_1983 or CP001726_1_2874 or CP001726_1_3093.
- H+ + NADH + (2E)-Decenoyl-[acp] → NAD + Decanoyl-ACP in the cytosol. Decanoyl-[acyl-carrier protein]:malonyl-CoA C-acyltransferase(decarboxylating, oxoacyl- and enoyl-reducing) (EC 2.3.1.85, 2.3.1.86), encoded by CP001726_1_1790 or CP001726_1_1815 or CP001726_1_1828 or CP001726_1_1850 or CP001726_1_1985 or CP001726_1_2874 or CP001726_1_3093.
- H+ + Decanoyl-ACP + Malonyl-acyl-carrierprotein- → CO2 + 3-oxododecanoyl-acp + ACP in the cytosol. Decanoyl-[acyl-carrier protein]:malonyl-[acyl-carrier-protein] C-acyltransferase (decarboxylating) (EC 2.3.1.85, 2.3.1.86), encoded by CP001726_1_1790 or CP001726_1_1815 or CP001726_1_1828 or CP001726_1_1850 or CP001726_1_1982 or CP001726_1_1983 or CP001726_1_2874 or CP001726_1_2883 or CP001726_1_3093.
- NADP + D-3-Hydroxydodecanoyl-[acp] ⇌ H+ + NADPH + 3-oxododecanoyl-acp in the cytosol. (3R)-3-Hydroxydodecanoyl-[acyl-carrier-protein]:NADP+ oxidoreductase (EC 2.3.1.85, 2.3.1.86), encoded by CP001726_1_1790 or CP001726_1_1815 or CP001726_1_1828 or CP001726_1_1850 or CP001726_1_1983 or CP001726_1_2874 or CP001726_1_3093.
- HMA ⇌ H2O + (2E)-Tetradecenoyl-[acp] in the cytosol. (3R)-3-Hydroxypalmitoyl-[acyl-carrier-protein] hydro-lyase (EC 2.3.1.85, 2.3.1.86), encoded by CP001726_1_1790 or CP001726_1_1815 or CP001726_1_1828 or CP001726_1_1850 or CP001726_1_1983 or CP001726_1_2874 or CP001726_1_3093.
- H+ + NADH + (2E)-Tetradecenoyl-[acp] → NAD + Myristoyl-ACP in the cytosol. Tetradecanoyl-[acyl-carrier protein]:malonyl-CoA C-acyltransferase(decarboxylating, oxoacyl- and enoyl-reducing) (EC 2.3.1.85, 2.3.1.86), encoded by CP001726_1_1790 or CP001726_1_1815 or CP001726_1_1828 or CP001726_1_1850 or CP001726_1_1985 or CP001726_1_2874 or CP001726_1_3093.
- H+ + Myristoyl-ACP + Malonyl-acyl-carrierprotein- → CO2 + 3-oxohexadecanoyl-acp + ACP in the cytosol. Tetradecanoyl-[acyl-carrier protein]:malonyl-[acyl-carrier-protein] C-acyltransferase (decarboxylating) (EC 2.3.1.85, 2.3.1.86), encoded by CP001726_1_1790 or CP001726_1_1815 or CP001726_1_1828 or CP001726_1_1850 or CP001726_1_1982 or CP001726_1_1983 or CP001726_1_2874 or CP001726_1_2883 or CP001726_1_3093.
- NADP + R-3-hydroxypalmitoyl-acyl-carrierprotein- ⇌ H+ + NADPH + 3-oxohexadecanoyl-acp in the cytosol. (3R)-3-Hydroxypalmitoyl-[acyl-carrier-protein]:NADP+ oxidoreductase (EC 2.3.1.85, 2.3.1.86), encoded by CP001726_1_1790 or CP001726_1_1815 or CP001726_1_1828 or CP001726_1_1850 or CP001726_1_1983 or CP001726_1_2874 or CP001726_1_3093.
- NADP + (R)-3-Hydroxybutanoyl-[acyl-carrier protein] ⇌ H+ + NADPH + Acetoacetyl-ACP in the cytosol. (3R)-3-Hydroxybutanoyl-[acyl-carrier protein]:NADP+ oxidoreductase (EC 2.3.1.85, 2.3.1.86), encoded by CP001726_1_1790 or CP001726_1_1815 or CP001726_1_1828 or CP001726_1_1850 or CP001726_1_1983 or CP001726_1_2874 or CP001726_1_3093.
- H+ + NADPH + 4-methyl-3-oxo-hexanoyl-ACP ⇌ NADP + 4-methyl-3-hydroxy-hexanoyl-ACP in the cytosol. 4-methyl-3-oxo-hexanoyl-ACP:NADP+ oxidoreductase (EC 1.1.1.100), encoded by CP001726_1_1983.
- H+ + NADPH + 6-methyl-3-oxo-octanoyl-ACP ⇌ NADP + 6-methyl-3-hydroxy-octanoyl-ACP in the cytosol. 6-methyl-3-oxo-octanoyl-ACP:NADP+ oxidoreductase (EC 1.1.1.100), encoded by CP001726_1_1983.
- H+ + NADPH + 8-methyl-3-oxo-decanoyl-ACP ⇌ NADP + 8-methyl-3-hydroxy-decanoyl-ACP in the cytosol. 8-methyl-3-oxo-decanoyl-ACP:NADP+ oxidoreductase (EC 1.1.1.100), encoded by CP001726_1_1983.
- H+ + NADPH + 10-methyl-3-oxo-dodecanoyl-ACP ⇌ NADP + 10-methyl-3-hydroxy-dodecanoyl-ACP in the cytosol. 10-methyl-3-oxo-dodecanoyl-ACP:NADP+ oxidoreductase (EC 1.1.1.100), encoded by CP001726_1_1983.
- H+ + NADPH + 12-methyl-3-oxo-tetra-decanoyl-ACP ⇌ NADP + 12-methyl-3-hydroxy-tetra-decanoyl-ACP in the cytosol. 12-methyl-3-oxo-tetra-decanoyl-ACP:NADP+ oxidoreductase (EC 1.1.1.100), encoded by CP001726_1_1983.
- H+ + NADPH + 14-methyl-3-oxo-hexa-decanoyl-ACP ⇌ NADP + 14-methyl-3-hydroxy-hexa-decanoyl-ACP in the cytosol. 14-methyl-3-oxo-hexa-decanoyl-ACP:NADP+ oxidoreductase (EC 1.1.1.100), encoded by CP001726_1_1983.
- H+ + NADPH + 5-methyl-3-oxo-hexanoyl-ACP ⇌ NADP + 5-methyl-3-hydroxy-hexanoyl-ACP in the cytosol. 5-methyl-3-oxo-hexanoyl-ACP:NADP+ oxidoreductase (EC 1.1.1.100), encoded by CP001726_1_1983.
- H+ + NADPH + 7-methyl-3-oxo-octanoyl-ACP ⇌ NADP + 7-methyl-3-hydroxy-octanoyl-ACP in the cytosol. 7-methyl-3-oxo-octanoyl-ACP:NADP+ oxidoreductase (EC 1.1.1.100), encoded by CP001726_1_1983.
- H+ + NADPH + 9-methyl-3-oxo-decanoyl-ACP ⇌ NADP + 9-methyl-3-hydroxy-decanoyl-ACP in the cytosol. 9-methyl-3-oxo-decanoyl-ACP:NADP+ oxidoreductase (EC 1.1.1.100), encoded by CP001726_1_1983.
- H+ + NADPH + 11-methyl-3-oxo-dodecanoyl-ACP ⇌ NADP + 11-methyl-3-hydroxy-dodecanoyl-ACP in the cytosol. 11-methyl-3-oxo-dodecanoyl-ACP:NADP+ oxidoreductase (EC 1.1.1.100), encoded by CP001726_1_1983.
- H+ + NADPH + 13-methyl-3-oxo-tetra-decanoyl-ACP ⇌ NADP + 13-methyl-3-hydroxy-tetra-decanoyl-ACP in the cytosol. 13-methyl-3-oxo-tetra-decanoyl-ACP:NADP+ oxidoreductase (EC 1.1.1.100), encoded by CP001726_1_1983.
- H+ + NADPH + 15-methyl-3-oxo-hexa-decanoyl-ACP ⇌ NADP + 15-methyl-3-hydroxy-hexa-decanoyl-ACP in the cytosol. 15-methyl-3-oxo-hexa-decanoyl-ACP:NADP+ oxidoreductase (EC 1.1.1.100), encoded by CP001726_1_1983.
- H+ + NADPH + 4-methyl-3-oxo-pentanoyl-ACP ⇌ NADP + 4-methyl-3-hydroxy-pentanoyl-ACP in the cytosol. 4-methyl-3-oxo-pentanoyl-ACP:NADP+ oxidoreductase (EC 1.1.1.100), encoded by CP001726_1_1983.
- H+ + NADPH + 6-methyl-3-oxo-heptanoyl-ACP ⇌ NADP + 6-methyl-3-hydroxy-heptanoyl-ACP in the cytosol. 6-methyl-3-oxo-heptanoyl-ACP:NADP+ oxidoreductase (EC 1.1.1.100), encoded by CP001726_1_1983.
- H+ + NADPH + 8-methyl-3-oxo-nonanoyl-ACP ⇌ NADP + 8-methyl-3-hydroxy-nonanoyl-ACP in the cytosol. 8-methyl-3-oxo-nonanoyl-ACP:NADP+ oxidoreductase (EC 1.1.1.100), encoded by CP001726_1_1983.
- H+ + NADPH + 10-methyl-3-oxo-undecanoyl-ACP ⇌ NADP + 10-methyl-3-hydroxy-undecanoyl-ACP in the cytosol. 10-methyl-3-oxo-undecanoyl-ACP:NADP+ oxidoreductase (EC 1.1.1.100), encoded by CP001726_1_1983.
- H+ + NADPH + 12-methyl-3-oxo-tridecanoyl-ACP ⇌ NADP + 12-methyl-3-hydroxy-tridecanoyl-ACP in the cytosol. 12-methyl-3-oxo-tridecanoyl-ACP:NADP+ oxidoreductase (EC 1.1.1.100), encoded by CP001726_1_1983.
- H+ + NADPH + 14-methyl-3-oxo-pentadecanoyl-ACP ⇌ NADP + 14-methyl-3-hydroxy-pentadecanoyl-ACP in the cytosol. 14-methyl-3-oxo-pentadecanoyl-ACP:NADP+ oxidoreductase (EC 1.1.1.100), encoded by CP001726_1_1983.
- H+ + NADPH + 3-Oxooctodecanoyl-ACP ⇌ NADP + 3-Hydroxyoctodecanoyl-ACP in the cytosol. 3-Hydroxyoctodecanoyl-ACP:NADP+ oxidoreductase (EC 1.1.1.100), encoded by CP001726_1_1983.
- H+ + NADH + trans-2,3-Dehydroacyl-[acyl-carrier protein] → NAD + Acyl-[acyl-carrier protein] in the cytosol. acyl-[acyl-carrier-protein]:NAD+ oxidoreductase (EC 1.3.1.9), encoded by CP001726_1_1985.
- R-3-hydroxypalmitoyl-acyl-carrierprotein- ⇌ H2O + 2-Hexadecenoyl-[acyl-carrier protein] in the cytosol. (3R)-3-Hydroxypalmitoyl-[acyl-carrier protein] hydro-lyase (EC 4.2.1.59), no gene assigned.
- H+ + NADH + (2E)-Octadecenoyl-[acp] → NAD + Stearoyl-[acyl-carrier protein] in the cytosol. rxn07579 (EC 1.3.1.9), encoded by CP001726_1_1985.
- H+ + Malonyl-acyl-carrierprotein- + cis-dec-3-enoyl-[acyl-carrier protein] → CO2 + ACP + 3-oxo-cis-dodec-5-enoyl-[acyl-carrier protein] in the cytosol. 3-oxoacyl-[acyl-carrier-protein] synthase (n-C12:1) (EC 2.3.1.179, 2.3.1.41), encoded by CP001726_1_1982.
- H+ + NADPH + 3-oxo-cis-dodec-5-enoyl-[acyl-carrier protein] ⇌ NADP + (R)-3-hydroxy-cis-dodec-5-enoyl-[acyl-carrier protein] in the cytosol. 3-oxoacyl-[acyl-carrier-protein] reductase (n-C12:1) (EC 1.1.1.100), encoded by CP001726_1_1983.
- (R)-3-hydroxy-cis-dodec-5-enoyl-[acyl-carrier protein] → H2O + trans-3-cis-5-dodecenoyl-[acyl-carrier protein] in the cytosol. 3-hydroxyacyl-[acyl-carrier-protein] dehydratase (n-C12:1) (EC 4.2.1.59), no gene assigned.
- H+ + NADH + trans-3-cis-5-dodecenoyl-[acyl-carrier protein] ⇌ NAD + cis-dodec-5-enoyl-[acyl-carrier protein] in the cytosol. enoyl-[acyl-carrier-protein] reductase (NADH) (n-C12:1) (EC 1.3.1.9), encoded by CP001726_1_1985.
- H+ + Malonyl-acyl-carrierprotein- + cis-dodec-5-enoyl-[acyl-carrier protein] → CO2 + ACP + 3-oxo-cis-myristol-7-eoyl-[acyl-carrier protein] in the cytosol. 3-oxoacyl-[acyl-carrier-protein] synthase (n-C14:1) (EC 2.3.1.179, 2.3.1.41), encoded by CP001726_1_1982.
- H+ + NADPH + 3-oxo-cis-myristol-7-eoyl-[acyl-carrier protein] ⇌ NADP + (R)-3-hydroxy-cis-myristol-7-eoyl-[acyl-carrier protein] in the cytosol. 3-oxoacyl-[acyl-carrier-protein] reductase (n-C14:1) (EC 1.1.1.100), encoded by CP001726_1_1983.
- (R)-3-hydroxy-cis-myristol-7-eoyl-[acyl-carrier protein] → H2O + trans-3-cis-7-myristoleoyl-[acyl-carrier protein] in the cytosol. 3-hydroxyacyl-[acyl-carrier-protein] dehydratase (n-C14:1) (EC 4.2.1.59), no gene assigned.
- H+ + NADH + trans-3-cis-7-myristoleoyl-[acyl-carrier protein] ⇌ NAD + Tetradecenoyl-ACP in the cytosol. enoyl-[acyl-carrier-protein] reductase (NADH) (n-C14:1) (EC 1.3.1.9), encoded by CP001726_1_1985.
- H+ + Malonyl-acyl-carrierprotein- + Tetradecenoyl-ACP → CO2 + ACP + 3-oxo-cis-palm-9-eoyl-[acyl-carrier protein] in the cytosol. 3-oxoacyl-[acyl-carrier-protein] synthase (n-C16:1) (EC 2.3.1.179, 2.3.1.41), encoded by CP001726_1_1982.
- H+ + NADPH + 3-oxo-cis-palm-9-eoyl-[acyl-carrier protein] ⇌ NADP + (R)-3-hydroxy-cis-palm-9-eoyl-[acyl-carrier protein] in the cytosol. 3-oxoacyl-[acyl-carrier-protein] reductase (n-C16:1) (EC 1.1.1.100), encoded by CP001726_1_1983.
- (R)-3-hydroxy-cis-palm-9-eoyl-[acyl-carrier protein] → H2O + trans-3-cis-9-palmitoleoyl-[acyl-carrier protein] in the cytosol. 3-hydroxyacyl-[acyl-carrier-protein] dehydratase (n-C16:1) (EC 4.2.1.59), no gene assigned.
- H+ + NADH + trans-3-cis-9-palmitoleoyl-[acyl-carrier protein] ⇌ NAD + Hexadecenoyl-ACP in the cytosol. enoyl-[acyl-carrier-protein] reductase (NADH) (n-C16:1) (EC 1.3.1.9), encoded by CP001726_1_1985.
- H+ + Malonyl-acyl-carrierprotein- + Hexadecenoyl-ACP → CO2 + ACP + 3-oxo-cis-vacc-11-enoyl-[acyl-carrier protein] in the cytosol. 3-oxoacyl-[acyl-carrier-protein] synthase (n-C18:1) (EC 2.3.1.179, 2.3.1.41), encoded by CP001726_1_1982.
- H+ + NADPH + 3-oxo-cis-vacc-11-enoyl-[acyl-carrier protein] ⇌ NADP + (R)-3-hydroxy-cis-vacc-11-enoyl-[acyl-carrier protein] in the cytosol. 3-oxoacyl-[acyl-carrier-protein] reductase (n-C18:1) (EC 1.1.1.100), encoded by CP001726_1_1983.
- (R)-3-hydroxy-cis-vacc-11-enoyl-[acyl-carrier protein] → H2O + trans-3-cis-11-vacceoyl-[acyl-carrier protein] in the cytosol. 3-hydroxyacyl-[acyl-carrier-protein] dehydratase (n-C18:1) (EC 4.2.1.59), no gene assigned.
- H+ + NADH + trans-3-cis-11-vacceoyl-[acyl-carrier protein] ⇌ NAD + Octadecenoyl-ACP in the cytosol. enoyl-[acyl-carrier-protein] reductase (NADH) (n-C18:1) (EC 1.3.1.9), encoded by CP001726_1_1985.
- 12 H+ + 8 NADPH + 4 Malonyl-acyl-carrierprotein- + Iso-C6:0 ACP → 4 CO2 + 4 H2O + 8 NADP + 4 ACP + Iso-C14:0 ACP in the cytosol. b-ketoacyl synthetase (Iso-C14:0) (EC 2.3.1.179, 2.3.1.41), encoded by CP001726_1_1982.
- 12 H+ + 8 NADPH + 4 Malonyl-acyl-carrierprotein- + Iso-C7:0 ACP → 4 CO2 + 4 H2O + 8 NADP + 4 ACP + iso-C15:0 ACP in the cytosol. b-ketoacyl synthetase (Iso-C15:0) (EC 2.3.1.179, 2.3.1.41), encoded by CP001726_1_1982.
- 15 H+ + 10 NADPH + 5 Malonyl-acyl-carrierprotein- + Fatty Acid (n-C5:0 ACP) → 5 CO2 + 5 H2O + 10 NADP + 5 ACP + pentadecanoyl-ACP (n-C15:0ACP) in the cytosol. b-ketoacyl synthetase (C15:0) (EC 2.3.1.179, 2.3.1.41), encoded by CP001726_1_1982.
- 15 H+ + 10 NADPH + 5 Malonyl-acyl-carrierprotein- + Iso-C6:0 ACP → 5 CO2 + 5 H2O + 10 NADP + 5 ACP + Iso-C16:0 ACP in the cytosol. b-ketoacyl synthetase (Iso-C16:0) (EC 2.3.1.179, 2.3.1.41), encoded by CP001726_1_1982.
- 18 H+ + 12 NADPH + 6 Malonyl-acyl-carrierprotein- + Fatty Acid (n-C5:0 ACP) → 6 CO2 + 6 H2O + 12 NADP + 6 ACP + heptadecanoyl-ACP (n-C17:0ACP) in the cytosol. b-ketoacyl synthetase (C17:0) (EC 2.3.1.179, 2.3.1.41), encoded by CP001726_1_1982.
- H+ + Malonyl-acyl-carrierprotein- → CO2 + Acetyl-ACP in the cytosol. MALONYL-ACPDECARBOX-RXN (EC 2.3.1.179, 2.3.1.41), encoded by CP001726_1_1982.
- H+ + Malonyl-acyl-carrierprotein- + Acetyl-ACP → CO2 + Acetoacetyl-ACP + ACP in the cytosol. Acyl-[acyl-carrier-protein]:malonyl-[acyl-carrier-protein] C-acyltransferase (decarboxylating) (EC 2.3.1.85, 2.3.1.86), encoded by CP001726_1_1790 or CP001726_1_1815 or CP001726_1_1828 or CP001726_1_1850 or CP001726_1_1982 or CP001726_1_1983 or CP001726_1_2874 or CP001726_1_2883 or CP001726_1_3093.

Subsystem: (5Z)-dodecenoate biosynthesis II